Pathway: Sulfur cycle - Flavobacterium galactosidilyticum
KEGG pathway fgc01320
Organism: Flavobacterium galactosidilyticum (Prokaryotes > Bacteria > Bacteroidota > Flavobacterium)
The steps and any description are KEGG's general ones. This genome's genes are matched to them by orthology.
Class: Pathway map

[Reactions]
Sulfate => Adenylyl sulfate. ATP + Sulfate <=> Diphosphate + Adenylyl sulfate (R00529, EC 2.7.7.4). Catalysed by sulfate adenylyltransferase subunit 1: LNP27_02030; sulfate adenylyltransferase subunit 2: LNP27_02040.
3'-Phosphoadenylyl sulfate => Sulfite. Thioredoxin + 3'-Phosphoadenylyl sulfate <=> Thioredoxin disulfide + Sulfite + Adenosine 3',5'-bisphosphate (R02021, EC 1.8.4.8). Catalysed by phosphoadenosine phosphosulfate reductase: LNP27_02045.
Sulfite => Hydrogen sulfide. Hydrogen sulfide + 3 NADP+ + 3 H2O <=> Sulfite + 3 NADPH + 3 H+ (R00858, EC 1.8.1.2). Catalysed by sulfite reductase (NADPH) flavoprotein alpha-component: LNP27_09810.
Hydrogen sulfide => L-Cysteine. O-Acetyl-L-serine + Hydrogen sulfide <=> L-Cysteine + Acetate (R00897, EC 2.5.1.47). Catalysed by cysteine synthase: cysK (LNP27_08020).

[Other genes on the map]
LNP27_13005: DoxX family membrane protein [K05908; EC 1.8.5.2]

[Modules complete in this genome]
Cysteine biosynthesis, serine => cysteine (M00021)
